KBase model GCF_000147695.2, a genome-scale metabolic model of Thermoanaerobacter wiegelii Rt8.B1: subsystems with one or two reactions
The model file names no subsystems; reactions are grouped by the subsystem or pathway that their identifiers have in BiGG, VMH, KEGG or MetaCyc, so a group may be only a fragment of its pathway.

1. (S)-3-Hydroxybutanoyl-CoA:NADP+ oxidoreductase, EC 1.1.1.157
   NADP + (S)-3-Hydroxybutyryl-CoA <-> NADPH + H+ + Acetoacetyl-CoA  (cytosol)
   Genes: THEWI_RS03045
2. 4-oxalocrotonate tautomerase, EC 5.3.2.-, 5.3.2.6
   2-Hydroxymuconate -> 4-Oxalocrotonate  (cytosol)
   Genes: THEWI_RS04125
Subsystem: Benzoate degradation

1. diphosphate phosphohydrolase, EC 3.6.1.1
   H2O + PPi -> 2 Phosphate + H+  (cytosol)
   Genes: THEWI_RS10925
Subsystem: (aminomethyl)phosphonate degradation

1. O3-acetyl-L-serine:thiosulfate 2-amino-2-carboxyethyltransferase (reducing, L-cysteine-forming), EC 2.5.1.47, 2.5.1.49
   H2S2O3 + O-Acetyl-L-serine + trdrd -> Acetate + H+ + Sulfite + L-Cysteine + trdox  (cytosol)
   Genes: THEWI_RS05720 and THEWI_RS09050
Subsystem: Cysteine Metabolism

1. ATP:acetate phosphotransferase, EC 2.7.2.1, 2.7.2.15
   ATP + Acetate <-> ADP + Acetylphosphate  (cytosol)
   Genes: THEWI_RS07140
2. acetyl-CoA:phosphate acetyltransferase, EC 2.3.1.8
   Phosphate + Acetyl-CoA <-> CoA + Acetylphosphate  (cytosol)
   Genes: THEWI_RS07145
Subsystem: Taurine and hypotaurine metabolism

1. D-O-Phosphoserine phosphohydrolase, EC 3.1.3.3
   H2O + D-O-Phosphoserine -> Phosphate + D-Serine  (cytosol)
   Genes: THEWI_RS11930
Subsystem: Amino acids and related molecules

1. H2Ot5
   H2O [cytosol] -> H2O [extracellular space]
Subsystem: Transport, Vacuolar

1. dihydroorotic acid (menaquinone-8), EC 1.3.3.1
   S-Dihydroorotate + Menaquinone 8 -> Orotate + Menaquinol 8  (cytosol)
   Genes: THEWI_RS07385 and THEWI_RS06385 and THEWI_RS07390
Subsystem: Purine and Pyrimidine Biosynthesis

1. acetaldehyde:NAD+ oxidoreductase (CoA-acetylating), EC 1.2.1.10
   NAD + CoA + Acetaldehyde <-> NADH + Acetyl-CoA + H+  (cytosol)
   Genes: THEWI_RS12635
2. L-Phenylalanine:2-oxoglutarate aminotransferase, EC 2.6.1.1, 2.6.1.5, 2.6.1.57
   2-Oxoglutarate + L-Phenylalanine <-> L-Glutamate + Phenylpyruvate  (cytosol)
   Genes: THEWI_RS10100
Subsystem: Phenylalanine metabolism

1. Acetyl-CoA:acetyl-CoA C-acetyltransferase, EC 2.3.1.9
   2 Acetyl-CoA <-> CoA + Acetoacetyl-CoA  (cytosol)
   Genes: THEWI_RS03055 or THEWI_RS03055
2. Fatty acid oxidation (double bond on odd num. carbon), peroxisomal
   8 NADH + 9 Acetyl-CoA + 7 H2O2 + 9 H+ -> 8 H2O + 8 NAD + 7 O2 + 8 CoA + Octadecenoyl-CoA  (cytosol)
Subsystem: Fatty Acid Degradation

1. UDP-N-acetyl-D-mannosamine:N-acetyl-beta-D-glucosaminyldiphosphoundecaprenol beta-1,4-N-acetylmannosaminyltransferase, EC 2.4.1.187
   UDP-N-acetyl-D-mannosamine + Undecaprenyl diphospho N-acetyl-glucosamine <-> UDP + N-Acetyl-beta-D-mannosaminyl-1,4-N-acetyl-D- glucosaminyldiphosphoundecaprenol  (cytosol)
   Genes: THEWI_RS10255
Subsystem: poly(ribitol phosphate) wall teichoic acid biosynthesis I (B. subtilis)

1. glycerol transport in/out via diffusion reversible
   Glycerol [cytosol] <-> Glycerol [extracellular space]
   Genes: THEWI_RS09995
Subsystem: glycerol degradation I

1. trans-hexaprenyltranstransferase, EC 2.5.1.-, 2.5.1.30
   Isopentenyldiphosphate + all-trans-Hexaprenyl diphosphate -> PPi + H+ + all-trans-Heptaprenyl diphosphate  (cytosol)
   Genes: THEWI_RS12385 and THEWI_RS12395 and THEWI_RS12390
Subsystem: Teichoic acid biosynthesis

1. acyl-CoA:sn-glycerol-3-phosphate 1-O-acyltransferase, EC 2.3.1.15
   Glycerol-3-phosphate + strcoa -> CoA + 1-octadecanoyl-sn-glycerol 3-phosphate  (cytosol)
   Genes: THEWI_RS07840 and THEWI_RS07120
Subsystem: superpathway of phospholipid biosynthesis I (bacteria)

1. Sedoheptulose 1,7-bisphosphate D-glyceraldehyde-3-phosphate-lyase, EC 4.1.2.-, 4.1.2.13
   Sedoheptulose 1,7-bisphosphate <-> Glycerone-phosphate + D-Erythrose4-phosphate  (cytosol)
   Genes: THEWI_RS01095 and THEWI_RS10405 and THEWI_RS08665 and THEWI_RS01535 and THEWI_RS00770
2. D-Fructose 6-phosphate:D-glyceraldehyde-3-phosphate glycolaldehyde transferase, EC 2.2.1.1
   D-fructose-6-phosphate + Glyceraldehyde3-phosphate <-> D-Xylulose5-phosphate + D-Erythrose4-phosphate  (cytosol)
   Genes: (THEWI_RS10240 and THEWI_RS01530 and THEWI_RS08685) or (THEWI_RS08690 and THEWI_RS10245 and THEWI_RS01525)
Subsystem: Carbon fixation in photosynthetic organisms

1. Undecaprenyl-diphospho-N-acetylmuramoyl-(N-acetylglucosamine)-, EC 6.3.1.2
   ATP + NH3 + Undecaprenyl-diphospho-N-acetylmuramoyl-(N-acetylglucosamine)-L-alanyl-D-glutamyl-L-lysyl-D-alanyl-D-alanine -> ADP + Phosphate + H+ + Undecaprenyl-diphospho-N-acetylmuramoyl-(N-acetylglucosamine)-L-alanyl-D-glutaminyl-L-lysyl-D-alanyl-D-alanine  (cytosol)
   Genes: THEWI_RS04550
Subsystem: Peptidoglycan Metabolism

1. rxn04712, EC 4.1.99.-
   Fumarate + 2-Methylnaphthalene -> Naphthyl-2-methyl-succinic acid  (cytosol)
   Genes: THEWI_RS13150 and THEWI_RS13145
Subsystem: Naphthalene degradation

1. ATP:lipoate adenylyltransferase, EC 2.7.7.63
   ATP + Lipoate <-> PPi + Lipoyl-AMP  (cytosol)
   Genes: THEWI_RS01485
Subsystem: Lipoic acid metabolism

1. Superoxide:superoxide oxidoreductase, EC 1.15.1.1
   2 H+ + 2 O2- -> O2 + H2O2  (cytosol)
   Genes: THEWI_RS04650 or THEWI_RS04650
Subsystem: superoxide radicals degradation

1. GTP 7,8-8,9-dihydrolase, EC 3.5.4.16
   H2O + GTP -> Formate + H+ + 7,8-Dihydroneopterin 3'-triphosphate  (cytosol)
   Genes: THEWI_RS11555
2. 1,4-dihydroxy-2-naphthoate octaprenyltransferase, EC 2.5.1.74
   1-4-Dihydroxy-2-naphthoate + Farnesylfarnesylgeraniol -> CO2 + PPi + 2-Demethylmenaquinol 8  (cytosol)
Subsystem: superpathway of chorismate metabolism

1. NADH dehydrogenase (ubiquinone-8 & 3.5 protons), EC 1.6.5.3
   NADH [cytosol] + 4.5 H+ [cytosol] + Ubiquinone-8 [cytosol] <-> NAD [cytosol] + 3.5 H+ [extracellular space] + Ubiquinol-8 [cytosol]
   Genes: THEWI_RS09155 or (THEWI_RS00220 and THEWI_RS00225 and THEWI_RS00215 and THEWI_RS00210 and THEWI_RS00205)
Subsystem: Oxidoreduction of electron transfer metabolites

1. Farnesyl diphosphate:Isopentenyl diphosphate farnesyl cistransferase, EC 2.5.1.-
   Isopentenyldiphosphate + Farnesyldiphosphate -> PPi + H+ + trans,trans,cis-Geranylgeranyl diphosphate  (cytosol)
   Genes: THEWI_RS06765
Subsystem: rubber biosynthesis

1. Phosphoenolpyruvate:glycerone phosphotransferase, EC 2.7.1.121
   Phosphoenolpyruvate + Glycerone <-> Pyruvate + Glycerone-phosphate  (cytosol)
   Genes: THEWI_RS09955 or THEWI_RS09955 or THEWI_RS09960 or THEWI_RS09965
Subsystem: glycerol degradation V

1. L-cysteinylglycine dipeptidase, EC 3.4.11.1, 3.4.11.2, 3.4.11.23
   H2O + Cys-Gly <-> Glycine + L-Cysteine  (cytosol)
   Genes: THEWI_RS11170 or THEWI_RS06115 or THEWI_RS04560
2. glutathione gamma-glutamylaminopeptidase, EC 2.3.2.2, 3.4.19.13
   L-Glutamate + Cys-Gly -> H2O + GSH  (cytosol)
Subsystem: Glutathione metabolism

1. rxn11040, EC 1.1.1.343, 1.1.1.44
   NAD + 6-Phospho-D-gluconate <-> NADH + CO2 + D-Ribulose5-phosphate  (cytosol)
   Genes: THEWI_RS05460 and THEWI_RS09510
Subsystem: heterolactic fermentation

1. F(1)-ATPase, EC 3.6.3.14, 7.1.2.2
   ADP [cytosol] + Phosphate [cytosol] + 4 H+ [extracellular space] <-> H2O [cytosol] + ATP [cytosol] + 3 H+ [cytosol]
   Genes: THEWI_RS03720 and THEWI_RS03695 and THEWI_RS03715 and THEWI_RS03735 and THEWI_RS03725 and THEWI_RS03730
Subsystem: ATP biosynthesis

1. 6-phospho-beta-glucosidase
   H2O + Salicin-6P -> D-glucose-6-phosphate + Saligenin  (cytosol)
   Genes: THEWI_RS01820
Subsystem: Carbohydrates and related molecules

1. S-adenosyl-L-methionine:uroporphyrinogen-III C-methyltransferase, EC 2.1.1.107
   S-Adenosyl-L-methionine + UroporphyrinogenIII <-> S-Adenosyl-homocysteine + H+ + Precorrin 1  (cytosol)
   Genes: THEWI_RS02210
2. S-adenosyl-L-methionine:precorrin-1 C-methyltransferase, EC 2.1.1.107
   S-Adenosyl-L-methionine + Precorrin 1 <-> S-Adenosyl-homocysteine + Precorrin 2  (cytosol)
   Genes: THEWI_RS02210
Subsystem: adenosylcobalamin biosynthesis II (aerobic)

1. alanine racemase, EC 5.1.1.1
   L-Alanine <-> D-Alanine  (cytosol)
   Genes: THEWI_RS10290
2. D-AlanineD-Alanine ligase (ADP-forming), EC 6.3.2.4
   ATP + 2 D-Alanine -> ADP + Phosphate + H+ + Ala-Ala  (cytosol)
Subsystem: D-Alanine metabolism

1. dihydronicotinamide adenine dinucleotide-coenzyme Q reductase, EC 1.6.5.2, 1.6.5.3, 1.6.5.9
   NADH + H+ + Ubiquinone-8 -> NAD + Ubiquinol-8  (cytosol)
   Genes: THEWI_RS13325
Subsystem: aerobic respiration I (cytochrome c)

1. acetyl-CoA:acetoin O-acetyltransferase, EC 2.3.1.190
   NAD + CoA + ACTN <-> NADH + Acetyl-CoA + H+ + Acetaldehyde  (cytosol)
   Genes: THEWI_RS03530 and THEWI_RS11790 and THEWI_RS08095 and THEWI_RS11815 and THEWI_RS08105 and THEWI_RS08110 and THEWI_RS11785 and THEWI_RS11795
Subsystem: acetoin degradation

1. geranylgeranyl-diphosphate:isopentenyl-diphosphate transtransferase, EC 2.5.1.81
   Isopentenyldiphosphate + Geranylgeranyl diphosphate -> PPi + H+ + pendp  (cytosol)
   Genes: THEWI_RS12385 or (THEWI_RS12395 and THEWI_RS12390)
Subsystem: ophiobolin F biosynthesis

1. UDP-N-acetyl-D-glucosamine:undecaprenyl-phosphate N-acetyl-D-glucosamine phosphotransferase, EC 2.7.8.33
   UDP-N-acetylglucosamine + Undecaprenylphosphate <-> UMP + Undecaprenyl diphospho N-acetyl-glucosamine  (cytosol)
   Genes: THEWI_RS06255 and THEWI_RS00835
Subsystem: enterobacterial common antigen biosynthesis

1. PPTT, EC 2.5.1.-, 2.5.1.33
   Isopentenyldiphosphate + pendp -> PPi + H+ + all-trans-Hexaprenyl diphosphate  (cytosol)
   Genes: THEWI_RS12385 or (THEWI_RS12395 and THEWI_RS12390)
Subsystem: Quinone Biosynthesis

1. ATP:glycerol 3-phosphotransferase, EC 2.7.1.30
   ATP + Glycerol <-> ADP + H+ + Glycerol-3-phosphate  (cytosol)
   Genes: THEWI_RS09990
2. Glycerol:NAD+ oxidoreductase, EC 1.1.1.-, 1.1.1.1, 1.1.1.21
   NAD + Glycerol <-> NADH + H+ + D-Glyceraldehyde  (cytosol)
   Genes: THEWI_RS09825 and THEWI_RS12635 and THEWI_RS03590
Subsystem: Glycerolipid metabolism

1. L-aspartate 1-carboxy-lyase (beta-alanine-forming), EC 4.1.1.11, 4.1.1.15
   L-Aspartate + H+ -> CO2 + beta-Alanine  (cytosol)
   Genes: THEWI_RS02635
2. (R)-Pantoate:beta-alanine ligase (AMP-forming), EC 6.3.2.1
   ATP + beta-Alanine + Pantoate -> PPi + AMP + 2 H+ + PAN  (cytosol)
   Genes: THEWI_RS02640
Subsystem: beta-Alanine metabolism

1. acyl-coenzyme A ligase, EC 6.2.1.3
   ATP + CoA + ocdca -> PPi + AMP + H+ + strcoa  (cytosol)
   Genes: THEWI_RS09610
2. acyl-coenzyme A ligase, EC 6.2.1.3
   ATP + CoA + Myristic acid -> PPi + AMP + H+ + Myristoyl-CoA  (cytosol)
   Genes: THEWI_RS09610
Subsystem: long-chain fatty acid activation

1. 2-oxoglutarate synthase (rev), EC 1.2.7.3
   CO2 + H+ + Succinyl-CoA + Reducedferredoxin <-> CoA + 2-Oxoglutarate + Oxidizedferredoxin  (cytosol)
   Genes: (THEWI_RS10840 and THEWI_RS06440) or (THEWI_RS06450 and THEWI_RS10830) or (THEWI_RS10835 and THEWI_RS06445) or (THEWI_RS06435 and THEWI_RS10845)
Subsystem: Central Metabolism

1. potassium transport out via proton antiport, EC 2.A.37.-.-
   H+ [extracellular space] + K+ [cytosol] <-> H+ [cytosol] + K+ [extracellular space]
   Genes: THEWI_RS01110 or THEWI_RS01115
Subsystem: Channel-type facilitator

1. isochorismate pyruvate-lyase (salicylate-forming), EC 4.2.99.21
   Isochorismate -> Pyruvate + SALC  (cytosol)
   Genes: THEWI_RS13150 and THEWI_RS13145
Subsystem: Biosynthesis of siderophore group nonribosomal peptides

1. adenylate kinase (Inorganic triphosphate)
   AMP + Triphosphate <-> ADP + PPi  (cytosol)
   Genes: THEWI_RS11175
Subsystem: Nucleotide Metabolism

1. (S)-dihydroorotate:quinone oxidoreductase, EC 1.3.3.1, 1.3.5.2
   S-Dihydroorotate + Ubiquinone-8 -> Orotate + Ubiquinol-8  (cytosol)
   Genes: THEWI_RS07385 and THEWI_RS06385 and THEWI_RS07390
Subsystem: superpathway of histidine, purine, and pyrimidine biosynthesis

1. Potassium uptake, EC 1.A.1.-.-
   K+ [extracellular space] <-> K+ [cytosol]
   Genes: THEWI_RS13490
Subsystem: Transport, Outer Membrane Porin

1. ATP:Sedoheptulose 7-phosphate 1-phosphotransferase, EC 2.7.1.11
   ATP + Sedoheptulose7-phosphate <-> ADP + H+ + Sedoheptulose 1,7-bisphosphate  (cytosol)
   Genes: THEWI_RS08905 and THEWI_RS01540
Subsystem: sedoheptulose bisphosphate bypass

1. D-glucose-6-phosphate:NADP+ 1-oxidoreductase, EC 1.1.1.363, 1.1.1.49
   NADP + D-glucose-6-phosphate <-> NADPH + H+ + 6-phospho-D-glucono-1-5-lactone  (cytosol)
   Genes: THEWI_RS05465
Subsystem: pentose phosphate pathway (oxidative branch) I

1. cellobiose transport via PEP:Pyr PTS
   Phosphoenolpyruvate [cytosol] + CELB [extracellular space] <-> Pyruvate [cytosol] + cellobiose 6-phoshate [cytosol]
   Genes: (THEWI_RS01850 and THEWI_RS03380 and THEWI_RS01815) or THEWI_RS03375
Subsystem: Transport, periplasmatic

1. fatty-acid--CoA ligase (octadecenoate)
   ATP + CoA + octadecenoate <-> PPi + AMP + Octadecenoyl-CoA  (cytosol)
   Genes: THEWI_RS09610
Subsystem: Fatty acid activation

1. 4-methyl-2-oxopentanoate:NAD+ oxidoreductase (CoA-mehtylpropanoylating), EC 1.2.1.25
   NAD + CoA + 4MOP -> NADH + CO2 + Isovaleryl-CoA  (cytosol)
Subsystem: L-leucine degradation I

1. L-Aspartate-4-semialdehyde hydro-lyase (adding pyruvate and cyclizing), EC 4.2.1.52
   Pyruvate + L-Aspartate4-semialdehyde -> 2 H2O + H+ + Dihydrodipicolinate  (cytosol)
Subsystem: L-lysine biosynthesis I

1. calcium transport in/out via proton antiporter, EC 2.A.19.-.-
   Ca2+ [extracellular space] + H+ [cytosol] -> Ca2+ [cytosol] + H+ [extracellular space]
Subsystem: Transport, extracellular

1. (S)-3-methyl-2-oxopentanoate:NAD+ 2-oxidoreductase (CoA-methylbutanoylating), EC 1.2.1.-, 1.2.1.25
   NAD + CoA + 3MOP -> NADH + CO2 + 2-Methylbutyryl-CoA  (cytosol)
Subsystem: L-isoleucine degradation I

1. 3-isopropylmalate dehydrogenase
   NAD + 2-Isopropylmalate -> NADH + CO2 + 4MOP  (cytosol)
Subsystem: Valine, leucine, and isoleucine metabolism

1. 4-Hydroxybenzaldehyde:NADP+ oxidoreductase, EC 1.2.1.7
   H2O + NADP + p-Hydroxybenzaldehyde -> NADPH + 2 H+ + 4-Hydroxybenzoate  (cytosol)
Subsystem: Toluene degradation